Shewanella_baltica_S5_bc05__testmultiplegenomes_RAST_fbamodel_SEED_model (TheMEMOLab/SalmonMicrobialGenomeAtlas_SMGA): Reactions with no subsystem (part 1 of 3)
Organism: Shewanella baltica
302 reactions and 253 genes.

- FADH2 + Ubiquinone-8 → FAD + H+ + Ubiquinol-8 in the cytosol_0. succinate dehyrdogenase, encoded by Shewanella_baltica_S5_bc05__testmultiplegenomes.RAST.CDS.2614 or Shewanella_baltica_S5_bc05__testmultiplegenomes.RAST.CDS.2613.
- D-glucose-6-phosphate ⇌ D-fructose-6-phosphate in the cytosol_0. D glucose 6 phosphate aldose ketose isomerase (EC 5.3.1.9), encoded by Shewanella_baltica_S5_bc05__testmultiplegenomes.RAST.CDS.3384.
- NAD + 3-Hydroxyisobutyrate ⇌ NADH + H+ + 3-Oxo-2-methylpropanoate in the cytosol_0. 3-Hydroxy-2-methylpropanoate:NAD+ oxidoreductase (EC 1.1.1.31), encoded by (Shewanella_baltica_S5_bc05__testmultiplegenomes.RAST.CDS.18 or Shewanella_baltica_S5_bc05__testmultiplegenomes.RAST.CDS.2855) or Shewanella_baltica_S5_bc05__testmultiplegenomes.RAST.CDS.1522.
- NAD + CoA + 3-Oxo-2-methylpropanoate ⇌ NADH + CO2 + Propionyl-CoA in the cytosol_0. 2-Methyl-3-oxopropanoate:NAD+ oxidoreductase (CoA-propanoylating) (EC 1.2.1.27), encoded by Shewanella_baltica_S5_bc05__testmultiplegenomes.RAST.CDS.1518.
- NAD + Dihydrolipoamide ⇌ NADH + H+ + Lipoamide in the cytosol_0. Dihydrolipoamide:NAD+ oxidoreductase (EC 1.8.1.4), encoded by Shewanella_baltica_S5_bc05__testmultiplegenomes.RAST.CDS.424 or Shewanella_baltica_S5_bc05__testmultiplegenomes.RAST.CDS.424.
- NADP + Protein dithiol ⇌ NADPH + H+ + Protein disulfide in the cytosol_0. protein dithiol NADP plus oxidoreductase (EC 1.8.1.8), encoded by Shewanella_baltica_S5_bc05__testmultiplegenomes.RAST.CDS.3906.
- NADP + H+ + Reducedferredoxin → NADPH + Oxidizedferredoxin in the cytosol_0. Ferredoxin:NADP+ oxidoreductase (EC 1.18.1.2), encoded by Shewanella_baltica_S5_bc05__testmultiplegenomes.RAST.CDS.670.
- 2 H+ + 2 Reducedferredoxin ⇌ 2 Oxidizedferredoxin + H2 in the cytosol_0. hydrogen ferredoxin oxidoreductase (EC 1.12.7.2, 1.12.99.-), encoded by Shewanella_baltica_S5_bc05__testmultiplegenomes.RAST.CDS.3394 or Shewanella_baltica_S5_bc05__testmultiplegenomes.RAST.CDS.341 or Shewanella_baltica_S5_bc05__testmultiplegenomes.RAST.CDS.997 or Shewanella_baltica_S5_bc05__testmultiplegenomes.RAST.CDS.996.
- ATP + CoA + fa6 → PPi + AMP + fa6coa in the cytosol_0. FACOAL160(ISO) (EC 6.2.1.3), encoded by Shewanella_baltica_S5_bc05__testmultiplegenomes.RAST.CDS.4285 or Shewanella_baltica_S5_bc05__testmultiplegenomes.RAST.CDS.2713 or Shewanella_baltica_S5_bc05__testmultiplegenomes.RAST.CDS.81 or Shewanella_baltica_S5_bc05__testmultiplegenomes.RAST.CDS.1968 or Shewanella_baltica_S5_bc05__testmultiplegenomes.RAST.CDS.3474.
- Glycerol-3-phosphate + fa6coa → CoA + 1-isohexadecanoyl-sn-glycerol 3-phosphate in the cytosol_0. isohexadecanoyl-glycerol-3-phosphate O-acyltransferase (EC 2.3.1.15), encoded by Shewanella_baltica_S5_bc05__testmultiplegenomes.RAST.CDS.4506.
- CoA + Myristoyl-ACP ⇌ Myristoyl-CoA + ACP in the cytosol_0. Acyl carrier protein acetyltransferase, encoded by Shewanella_baltica_S5_bc05__testmultiplegenomes.RAST.CDS.1814.
- H2O + Myristoyl-CoA → CoA + H+ + Myristic acid in the cytosol_0. myristoyl CoA hydrolase (EC 3.1.2.2), encoded by Shewanella_baltica_S5_bc05__testmultiplegenomes.RAST.CDS.2971.
- H2O + 2-Acyl-sn-glycero-3-phosphoethanolamine tetradecanoyl ⇌ H+ + Glycerophosphoethanolamine + Myristic acid in the cytosol_0. Lysophospholipase L2 (2-acylglycerophosphoethanolamine, n-C14:0) (EC 3.1.1.5), encoded by Shewanella_baltica_S5_bc05__testmultiplegenomes.RAST.CDS.4685.
- H2O + 1-Acyl-sn-glycero-3-phosphoethanolamine hexadec-9-enoyl ⇌ H+ + Glycerophosphoethanolamine + hexadecenoate in the cytosol_0. Lysophospholipase L1 (2-acylglycerophosphoethanolamine, n-C16:1) (periplasm) (EC 3.1.1.5), encoded by Shewanella_baltica_S5_bc05__testmultiplegenomes.RAST.CDS.4685.
- H2O + 2-Acyl-sn-glycero-3-phosphoethanolamine dodecanoyl ⇌ H+ + Glycerophosphoethanolamine + ddca in the cytosol_0. Lysophospholipase L2 (2-acylglycerophosphoethanolamine, n-C12:0) (EC 3.1.1.5), encoded by Shewanella_baltica_S5_bc05__testmultiplegenomes.RAST.CDS.4685.
- H2O + 2-Acyl-sn-glycero-3-phosphoethanolamine (n-C16:0) ⇌ H+ + Palmitate + Glycerophosphoethanolamine in the cytosol_0. Lysophospholipase L2 (2-acylglycerophosphoethanolamine, n-C16:0) (EC 3.1.1.5), encoded by Shewanella_baltica_S5_bc05__testmultiplegenomes.RAST.CDS.4685.
- H2O + 1-hexadecanoyl-sn-glycerol 3-phosphate ⇌ 2 H+ + Glycerol-3-phosphate + Palmitate in the cytosol_0. Lysophospholipase L1 (2-acylglycerophosphotidate, n-C16:0) (periplasm) (EC 3.1.1.5), encoded by Shewanella_baltica_S5_bc05__testmultiplegenomes.RAST.CDS.4685.
- Glycerol-3-phosphate + Menaquinone 8 → Glycerone-phosphate + Menaquinol 8 in the cytosol_0. glycerol-3-phosphate dehydrogenase (menaquinone-8) (EC 1.1.99.5), encoded by Shewanella_baltica_S5_bc05__testmultiplegenomes.RAST.CDS.886.
- H2O + Glycerone-phosphate → Phosphate + Glycerone in the cytosol_0. Glycerone phosphate phosphohydrolase (alkaline optimum) (EC 3.1.3.1, 3.1.3.2), encoded by Shewanella_baltica_S5_bc05__testmultiplegenomes.RAST.CDS.3872 or Shewanella_baltica_S5_bc05__testmultiplegenomes.RAST.CDS.3707 or Shewanella_baltica_S5_bc05__testmultiplegenomes.RAST.CDS.2461 or Shewanella_baltica_S5_bc05__testmultiplegenomes.RAST.CDS.3873 or Shewanella_baltica_S5_bc05__testmultiplegenomes.RAST.CDS.4436.
- Fumarate + Menaquinol 8 ⇌ Succinate + Menaquinone 8 in the cytosol_0. fumarate reductase (EC 1.3.99.1), encoded by Shewanella_baltica_S5_bc05__testmultiplegenomes.RAST.CDS.2614 and Shewanella_baltica_S5_bc05__testmultiplegenomes.RAST.CDS.2613.
- Fumarate + 2-Demethylmenaquinol 8 ⇌ Succinate + 2-Demethylmenaquinone 8 in the cytosol_0. fumarate reductase (EC 1.3.99.1), encoded by Shewanella_baltica_S5_bc05__testmultiplegenomes.RAST.CDS.2613 and Shewanella_baltica_S5_bc05__testmultiplegenomes.RAST.CDS.2614.
- 3 Fumarate + ProtoporphyrinogenIX ⇌ 3 Succinate + Protoporphyrin in the cytosol_0. protoporphyrinogen oxidase (anaerobic) (EC 1.3.3.4), encoded by Shewanella_baltica_S5_bc05__testmultiplegenomes.RAST.CDS.25 or Shewanella_baltica_S5_bc05__testmultiplegenomes.RAST.CDS.23 or Shewanella_baltica_S5_bc05__testmultiplegenomes.RAST.CDS.3563.
- Succinate + H+ + Cystathionine ⇌ L-Cysteine + O-Succinyl-L-homoserine in the cytosol_0. O-Succinyl-L-homoserine succinate-lyase (adding cysteine) (EC 2.5.1.48), encoded by Shewanella_baltica_S5_bc05__testmultiplegenomes.RAST.CDS.4071.
- H2O + Gly-Cys ⇌ Glycine + L-Cysteine in the cytosol_0. Gly-Cys aminopeptidase (EC 3.4.11.2), encoded by Shewanella_baltica_S5_bc05__testmultiplegenomes.RAST.CDS.1469 or Shewanella_baltica_S5_bc05__testmultiplegenomes.RAST.CDS.2010 or (Shewanella_baltica_S5_bc05__testmultiplegenomes.RAST.CDS.905 or Shewanella_baltica_S5_bc05__testmultiplegenomes.RAST.CDS.2531) or (Shewanella_baltica_S5_bc05__testmultiplegenomes.RAST.CDS.1265 or Shewanella_baltica_S5_bc05__testmultiplegenomes.RAST.CDS.869) or Shewanella_baltica_S5_bc05__testmultiplegenomes.RAST.CDS.2010 or Shewanella_baltica_S5_bc05__testmultiplegenomes.RAST.CDS.3660.
- H2O + gly-asp-L ⇌ Glycine + L-Aspartate in the cytosol_0. aminopeptidase (EC 3.4.13.18), encoded by Shewanella_baltica_S5_bc05__testmultiplegenomes.RAST.CDS.1469 or Shewanella_baltica_S5_bc05__testmultiplegenomes.RAST.CDS.2010 or (Shewanella_baltica_S5_bc05__testmultiplegenomes.RAST.CDS.2531 or Shewanella_baltica_S5_bc05__testmultiplegenomes.RAST.CDS.905) or (Shewanella_baltica_S5_bc05__testmultiplegenomes.RAST.CDS.869 or Shewanella_baltica_S5_bc05__testmultiplegenomes.RAST.CDS.1265) or Shewanella_baltica_S5_bc05__testmultiplegenomes.RAST.CDS.2010 or Shewanella_baltica_S5_bc05__testmultiplegenomes.RAST.CDS.3660.
- H2O + Gly-Phe ⇌ Glycine + L-Phenylalanine in the cytosol_0. Gly-Phe aminopeptidase (EC 3.4.11.2), encoded by Shewanella_baltica_S5_bc05__testmultiplegenomes.RAST.CDS.1469 or Shewanella_baltica_S5_bc05__testmultiplegenomes.RAST.CDS.2010 or (Shewanella_baltica_S5_bc05__testmultiplegenomes.RAST.CDS.905 or Shewanella_baltica_S5_bc05__testmultiplegenomes.RAST.CDS.2531) or (Shewanella_baltica_S5_bc05__testmultiplegenomes.RAST.CDS.1265 or Shewanella_baltica_S5_bc05__testmultiplegenomes.RAST.CDS.869) or Shewanella_baltica_S5_bc05__testmultiplegenomes.RAST.CDS.2010 or Shewanella_baltica_S5_bc05__testmultiplegenomes.RAST.CDS.3660.
- H2O + L-alanylglycine ⇌ Glycine + L-Alanine in the cytosol_0. aminopeptidase (EC 3.4.13.18), encoded by Shewanella_baltica_S5_bc05__testmultiplegenomes.RAST.CDS.1469 or Shewanella_baltica_S5_bc05__testmultiplegenomes.RAST.CDS.2010 or (Shewanella_baltica_S5_bc05__testmultiplegenomes.RAST.CDS.2531 or Shewanella_baltica_S5_bc05__testmultiplegenomes.RAST.CDS.905) or (Shewanella_baltica_S5_bc05__testmultiplegenomes.RAST.CDS.869 or Shewanella_baltica_S5_bc05__testmultiplegenomes.RAST.CDS.1265) or Shewanella_baltica_S5_bc05__testmultiplegenomes.RAST.CDS.2010 or Shewanella_baltica_S5_bc05__testmultiplegenomes.RAST.CDS.3660.
- H2O + Gly-Tyr ⇌ Glycine + L-Tyrosine in the cytosol_0. Gly-Try aminopeptidase (EC 3.4.11.2), encoded by Shewanella_baltica_S5_bc05__testmultiplegenomes.RAST.CDS.1469 or Shewanella_baltica_S5_bc05__testmultiplegenomes.RAST.CDS.2010 or (Shewanella_baltica_S5_bc05__testmultiplegenomes.RAST.CDS.2531 or Shewanella_baltica_S5_bc05__testmultiplegenomes.RAST.CDS.905) or (Shewanella_baltica_S5_bc05__testmultiplegenomes.RAST.CDS.1265 or Shewanella_baltica_S5_bc05__testmultiplegenomes.RAST.CDS.869) or Shewanella_baltica_S5_bc05__testmultiplegenomes.RAST.CDS.2010 or Shewanella_baltica_S5_bc05__testmultiplegenomes.RAST.CDS.3660.
- H2O + Gly-Gln ⇌ Glycine + L-Glutamine in the cytosol_0. aminopeptidase (EC 3.4.13.18), encoded by Shewanella_baltica_S5_bc05__testmultiplegenomes.RAST.CDS.1469 or Shewanella_baltica_S5_bc05__testmultiplegenomes.RAST.CDS.2010 or (Shewanella_baltica_S5_bc05__testmultiplegenomes.RAST.CDS.2531 or Shewanella_baltica_S5_bc05__testmultiplegenomes.RAST.CDS.905) or (Shewanella_baltica_S5_bc05__testmultiplegenomes.RAST.CDS.869 or Shewanella_baltica_S5_bc05__testmultiplegenomes.RAST.CDS.1265) or Shewanella_baltica_S5_bc05__testmultiplegenomes.RAST.CDS.2010 or Shewanella_baltica_S5_bc05__testmultiplegenomes.RAST.CDS.3660.
- H2O + gly-glu-L ⇌ L-Glutamate + Glycine in the cytosol_0. methionyl aminopeptidase, encoded by Shewanella_baltica_S5_bc05__testmultiplegenomes.RAST.CDS.1469 or Shewanella_baltica_S5_bc05__testmultiplegenomes.RAST.CDS.2010 or (Shewanella_baltica_S5_bc05__testmultiplegenomes.RAST.CDS.905 or Shewanella_baltica_S5_bc05__testmultiplegenomes.RAST.CDS.2531) or (Shewanella_baltica_S5_bc05__testmultiplegenomes.RAST.CDS.869 or Shewanella_baltica_S5_bc05__testmultiplegenomes.RAST.CDS.1265) or Shewanella_baltica_S5_bc05__testmultiplegenomes.RAST.CDS.2010 or Shewanella_baltica_S5_bc05__testmultiplegenomes.RAST.CDS.3660.
- ATP + L-Glutamate + 10-Formyltetrahydrofolate → ADP + Phosphate + H+ + 10-Formyl-THF-L-glutamate in the cytosol_0. 10-Formyltetrahydrofolate:L-glutamate ligase (ADP-forming) (EC 6.3.2.12, 6.3.2.17), encoded by Shewanella_baltica_S5_bc05__testmultiplegenomes.RAST.CDS.2834 and Shewanella_baltica_S5_bc05__testmultiplegenomes.RAST.CDS.2834.
- H2O + ala-L-glu-L ⇌ L-Glutamate + L-Alanine in the cytosol_0. methionyl aminopeptidase, encoded by Shewanella_baltica_S5_bc05__testmultiplegenomes.RAST.CDS.1469 or Shewanella_baltica_S5_bc05__testmultiplegenomes.RAST.CDS.2010 or (Shewanella_baltica_S5_bc05__testmultiplegenomes.RAST.CDS.905 or Shewanella_baltica_S5_bc05__testmultiplegenomes.RAST.CDS.2531) or (Shewanella_baltica_S5_bc05__testmultiplegenomes.RAST.CDS.1265 or Shewanella_baltica_S5_bc05__testmultiplegenomes.RAST.CDS.869) or Shewanella_baltica_S5_bc05__testmultiplegenomes.RAST.CDS.2010 or Shewanella_baltica_S5_bc05__testmultiplegenomes.RAST.CDS.3660.
- L-Glutamate + H+ + L-3-Cyanoalanine → H2O + CO2 + gamma-Glutamyl-3-aminopropiononitrile in the cytosol_0. gamma glutamyltranspeptidase family protein (EC 2.3.2.2), encoded by Shewanella_baltica_S5_bc05__testmultiplegenomes.RAST.CDS.2725 or Shewanella_baltica_S5_bc05__testmultiplegenomes.RAST.CDS.676.
- 0.241799 L-Isoleucine + 0.375389 L-Leucine + 0.00280616 Siroheme + 0.00280616 Fe2+ + 0.00280616 BIOT + 0.00280616 5-Methyltetrahydrofolate + RNA transcription + 0.00280616 Cu2+ + 0.00280616 FAD + 0.00280616 GSH + 0.00280616 UDP-N-acetylglucosamine + 0.00280616 10-Formyltetrahydrofolate + 0.0311453 Phosphatidylglycerol dioctadecanoyl + 0.00280616 Co2+ + 0.427934 L-Alanine + 0.184355 L-Proline + 0.00280616 FMN + 0.135407 GTP + Protein biosynthesis + 0.00280616 ACP + 35.5403 H2O + 0.00280616 Tetrahydrofolate + 0.285438 L-Lysine + 0.00280616 Ubiquinone-8 + 0.0148998 dCTP + 0.0148998 dGTP + 0.00280616 Putrescine + 0.0171427 TTP + 0.00280616 Calomide + 0.00280616 Mg + 0.00280616 Sulfate + DNA replication + 0.120677 L-Tyrosine + 0.219088 L-Glutamate + 0.00280616 Riboflavin + 0.00280616 NAD + 0.50987 Glycine + 0.200831 L-Asparagine + 0.00280616 Mn2+ + 40.1102 ATP + 0.0250106 Peptidoglycan polymer (n subunits) + 0.00280616 2-Demethylmenaquinone 8 + 0.00280616 Zn2+ + 0.246697 L-Arginine + 0.00280616 Pyridoxal phosphate + 0.0311453 phosphatidylethanolamine dioctadecanoyl + 0.0171427 dATP + 0.00280616 Cl- + 0.0908319 UTP + 0.0841036 CTP + 0.211073 L-Threonine + 0.00280616 K+ + 0.0250106 Bactoprenyl diphosphate + 0.00280616 S-Adenosyl-L-methionine + 0.00280616 Heme + 0.0761465 L-Cysteine + 0.200831 L-Aspartate + 0.00280616 Spermidine + 0.0250106 core oligosaccharide lipid A + 0.00280616 CoA + 0.00280616 Ca2+ + 0.352233 L-Valine + 0.179456 L-Serine + 0.00280616 TPP + 0.0472019 L-Tryptophan + 0.00280616 NADP + 0.00280616 fe3 + 0.00280616 Menaquinone 8 + 0.154519 L-Phenylalanine + 0.0792636 L-Histidine + 0.127801 L-Methionine + 0.0311453 Stearoylcardiolipin (B. subtilis) + 0.219088 L-Glutamine → 40 ADP + 39.9972 Phosphate + 0.0250106 Peptidoglycan polymer (n-1 subunits) + Biomass + 0.00280616 Dimethylbenzimidazole + 0.00280616 apo-ACP + 0.00280616 Cobinamide + 0.484603 PPi + 40 H+ in the cytosol_0. GramNegativeBiomass auto biomass, no gene assigned.
- Undecaprenyl-diphospho-N-acetylmuramoyl--N-acetylglucosamine-L-ala-D-glu-meso-2-6-diaminopimeloyl-D-ala-D-ala + Peptidoglycan polymer (n-1 subunits) ⇌ Bactoprenyl diphosphate + Peptidoglycan polymer (n subunits) in the cytosol_0. Peptidoglycan subunit synthesis, encoded by Shewanella_baltica_S5_bc05__testmultiplegenomes.RAST.CDS.613 or Shewanella_baltica_S5_bc05__testmultiplegenomes.RAST.CDS.255.
- H2O + ala-L-Thr-L ⇌ L-Alanine + L-Threonine in the cytosol_0. methionyl aminopeptidase, encoded by Shewanella_baltica_S5_bc05__testmultiplegenomes.RAST.CDS.1469 or Shewanella_baltica_S5_bc05__testmultiplegenomes.RAST.CDS.2010 or (Shewanella_baltica_S5_bc05__testmultiplegenomes.RAST.CDS.905 or Shewanella_baltica_S5_bc05__testmultiplegenomes.RAST.CDS.2531) or (Shewanella_baltica_S5_bc05__testmultiplegenomes.RAST.CDS.1265 or Shewanella_baltica_S5_bc05__testmultiplegenomes.RAST.CDS.869) or Shewanella_baltica_S5_bc05__testmultiplegenomes.RAST.CDS.2010 or Shewanella_baltica_S5_bc05__testmultiplegenomes.RAST.CDS.3660.
- H2O + Ala-Gln ⇌ L-Alanine + L-Glutamine in the cytosol_0. aminopeptidase (EC 3.4.13.18), encoded by Shewanella_baltica_S5_bc05__testmultiplegenomes.RAST.CDS.1469 or Shewanella_baltica_S5_bc05__testmultiplegenomes.RAST.CDS.2010 or (Shewanella_baltica_S5_bc05__testmultiplegenomes.RAST.CDS.905 or Shewanella_baltica_S5_bc05__testmultiplegenomes.RAST.CDS.2531) or (Shewanella_baltica_S5_bc05__testmultiplegenomes.RAST.CDS.1265 or Shewanella_baltica_S5_bc05__testmultiplegenomes.RAST.CDS.869) or Shewanella_baltica_S5_bc05__testmultiplegenomes.RAST.CDS.2010 or Shewanella_baltica_S5_bc05__testmultiplegenomes.RAST.CDS.3660.
- H2O + ala-L-asp-L ⇌ L-Alanine + L-Aspartate in the cytosol_0. aminopeptidase (EC 3.4.13.18), encoded by Shewanella_baltica_S5_bc05__testmultiplegenomes.RAST.CDS.1469 or Shewanella_baltica_S5_bc05__testmultiplegenomes.RAST.CDS.2010 or (Shewanella_baltica_S5_bc05__testmultiplegenomes.RAST.CDS.905 or Shewanella_baltica_S5_bc05__testmultiplegenomes.RAST.CDS.2531) or (Shewanella_baltica_S5_bc05__testmultiplegenomes.RAST.CDS.869 or Shewanella_baltica_S5_bc05__testmultiplegenomes.RAST.CDS.1265) or Shewanella_baltica_S5_bc05__testmultiplegenomes.RAST.CDS.2010 or Shewanella_baltica_S5_bc05__testmultiplegenomes.RAST.CDS.3660.
- H2O + Ala-His ⇌ L-Alanine + L-Histidine in the cytosol_0. aminopeptidase (EC 3.4.13.18), encoded by Shewanella_baltica_S5_bc05__testmultiplegenomes.RAST.CDS.1469 or Shewanella_baltica_S5_bc05__testmultiplegenomes.RAST.CDS.2010 or (Shewanella_baltica_S5_bc05__testmultiplegenomes.RAST.CDS.905 or Shewanella_baltica_S5_bc05__testmultiplegenomes.RAST.CDS.2531) or (Shewanella_baltica_S5_bc05__testmultiplegenomes.RAST.CDS.1265 or Shewanella_baltica_S5_bc05__testmultiplegenomes.RAST.CDS.869) or Shewanella_baltica_S5_bc05__testmultiplegenomes.RAST.CDS.2010 or Shewanella_baltica_S5_bc05__testmultiplegenomes.RAST.CDS.3660.
- H2O + H+ + met-L-ala-L ⇌ L-Alanine + L-Methionine in the cytosol_0. methionyl aminopeptidase, encoded by Shewanella_baltica_S5_bc05__testmultiplegenomes.RAST.CDS.1469 or Shewanella_baltica_S5_bc05__testmultiplegenomes.RAST.CDS.2010 or (Shewanella_baltica_S5_bc05__testmultiplegenomes.RAST.CDS.905 or Shewanella_baltica_S5_bc05__testmultiplegenomes.RAST.CDS.2531) or (Shewanella_baltica_S5_bc05__testmultiplegenomes.RAST.CDS.1265 or Shewanella_baltica_S5_bc05__testmultiplegenomes.RAST.CDS.869) or Shewanella_baltica_S5_bc05__testmultiplegenomes.RAST.CDS.2010 or Shewanella_baltica_S5_bc05__testmultiplegenomes.RAST.CDS.3660.
- H2O + L-Methionine + trdox ⇌ trdrd + L-Methionine (R)-S-oxide in the cytosol_0. L methionine thioredoxin disulfide S oxidoreductase L methionine R S oxide forming (EC 1.8.4.14), encoded by Shewanella_baltica_S5_bc05__testmultiplegenomes.RAST.CDS.2535.
- H2S2O3 + O-Acetyl-L-serine + trdrd → Acetate + H+ + Sulfite + L-Cysteine + trdox in the cytosol_0. O3 acetyl L serine thiosulfate 2 amino 2 carboxyethyltransferase reducing L cysteine forming (EC 2.5.1.47, 2.5.1.49), encoded by Shewanella_baltica_S5_bc05__testmultiplegenomes.RAST.CDS.2754.
- 3-phosphoadenylylsulfate + glutaredoxin (reduced) ⇌ Adenosine 3-5-bisphosphate + H+ + Sulfite + glutaredoxin (oxidized) in the cytosol_0. phosphoadenylyl-sulfate reductase (glutaredoxin) (EC 1.8.4.8), encoded by Shewanella_baltica_S5_bc05__testmultiplegenomes.RAST.CDS.1851.
- H2O + Adenosine 3-5-bisphosphate → Phosphate + AMP in the cytosol_0. Adenosine 3 5 bisphosphate 3 phosphohydrolase (EC 3.1.3.7), encoded by Shewanella_baltica_S5_bc05__testmultiplegenomes.RAST.CDS.179 or Shewanella_baltica_S5_bc05__testmultiplegenomes.RAST.CDS.1495.
- ADP + glutaredoxin (reduced) ⇌ H2O + dADP + glutaredoxin (oxidized) in the cytosol_0. ribonucleoside-diphosphate reductase (ADP) (glutaredoxin), encoded by Shewanella_baltica_S5_bc05__testmultiplegenomes.RAST.CDS.1851.
- H+ + dATP + GMP ⇌ GDP + dADP in the cytosol_0. guanylate kinase (GMP:dATP), encoded by Shewanella_baltica_S5_bc05__testmultiplegenomes.RAST.CDS.4281.
- CDP + glutaredoxin (reduced) ⇌ H2O + dCDP + glutaredoxin (oxidized) in the cytosol_0. ribonucleoside-diphosphate reductase (CDP) (glutaredoxin), encoded by Shewanella_baltica_S5_bc05__testmultiplegenomes.RAST.CDS.1851.
- UDP + glutaredoxin (reduced) ⇌ H2O + dUDP + glutaredoxin (oxidized) in the cytosol_0. ribonucleoside-diphosphate reductase (UDP) (glutaredoxin), encoded by Shewanella_baltica_S5_bc05__testmultiplegenomes.RAST.CDS.1851.
- H2O + trdox + Peptide-L-methionine ⇌ trdrd + Peptide-L-methionine (R)-S-oxide in the cytosol_0. peptide-methionine:thioredoxin-disulfide S-oxidoreductase (EC 1.8.4.12), encoded by Shewanella_baltica_S5_bc05__testmultiplegenomes.RAST.CDS.1961.
- APS + trdrd → AMP + H+ + Sulfite + trdox in the cytosol_0. AMP sulfite thioredoxin disulfide oxidoreductaseadenosine 5 phosphosulfate forming (EC 1.8.4.10), encoded by Shewanella_baltica_S5_bc05__testmultiplegenomes.RAST.CDS.3584.
- H2O2 + trdrd → 2 H2O + trdox in the cytosol_0. hydrogen peroxide reductase (thioredoxin) (EC 1.11.1.-), encoded by Shewanella_baltica_S5_bc05__testmultiplegenomes.RAST.CDS.2654.
- H2O + Gly-Met ⇌ Glycine + L-Methionine in the cytosol_0. aminopeptidase (EC 3.4.13.18), encoded by Shewanella_baltica_S5_bc05__testmultiplegenomes.RAST.CDS.1469 or Shewanella_baltica_S5_bc05__testmultiplegenomes.RAST.CDS.2010 or (Shewanella_baltica_S5_bc05__testmultiplegenomes.RAST.CDS.905 or Shewanella_baltica_S5_bc05__testmultiplegenomes.RAST.CDS.2531) or (Shewanella_baltica_S5_bc05__testmultiplegenomes.RAST.CDS.869 or Shewanella_baltica_S5_bc05__testmultiplegenomes.RAST.CDS.1265) or Shewanella_baltica_S5_bc05__testmultiplegenomes.RAST.CDS.2010 or Shewanella_baltica_S5_bc05__testmultiplegenomes.RAST.CDS.3660.
- H2O + Gly-Leu ⇌ Glycine + L-Leucine in the cytosol_0. Gly-Leu aminopeptidase (EC 3.4.11.2), encoded by Shewanella_baltica_S5_bc05__testmultiplegenomes.RAST.CDS.1469 or Shewanella_baltica_S5_bc05__testmultiplegenomes.RAST.CDS.2010 or (Shewanella_baltica_S5_bc05__testmultiplegenomes.RAST.CDS.905 or Shewanella_baltica_S5_bc05__testmultiplegenomes.RAST.CDS.2531) or (Shewanella_baltica_S5_bc05__testmultiplegenomes.RAST.CDS.1265 or Shewanella_baltica_S5_bc05__testmultiplegenomes.RAST.CDS.869) or Shewanella_baltica_S5_bc05__testmultiplegenomes.RAST.CDS.2010 or Shewanella_baltica_S5_bc05__testmultiplegenomes.RAST.CDS.3660.
- H2O + gly-asn-L ⇌ Glycine + L-Asparagine in the cytosol_0. methionyl aminopeptidase, encoded by Shewanella_baltica_S5_bc05__testmultiplegenomes.RAST.CDS.1469 or Shewanella_baltica_S5_bc05__testmultiplegenomes.RAST.CDS.2010 or (Shewanella_baltica_S5_bc05__testmultiplegenomes.RAST.CDS.2531 or Shewanella_baltica_S5_bc05__testmultiplegenomes.RAST.CDS.905) or (Shewanella_baltica_S5_bc05__testmultiplegenomes.RAST.CDS.869 or Shewanella_baltica_S5_bc05__testmultiplegenomes.RAST.CDS.1265) or Shewanella_baltica_S5_bc05__testmultiplegenomes.RAST.CDS.2010 or Shewanella_baltica_S5_bc05__testmultiplegenomes.RAST.CDS.3660.
- O2 + L-Phenylalanine + Tetrahydrobiopterin → L-Tyrosine + 4a-Hydroxytetrahydrobiopterin in the cytosol_0. L phenylalanine tetrahydrobiopterin oxygen oxidoreductase4 hydroxylating (EC 1.14.16.1), encoded by Shewanella_baltica_S5_bc05__testmultiplegenomes.RAST.CDS.1506.
- 4a-Hydroxytetrahydrobiopterin ⇌ H2O + Dihydrobiopterin in the cytosol_0. 4a-hydroxytetrahydrobiopterin hydro-lyase (EC 4.2.1.96), encoded by Shewanella_baltica_S5_bc05__testmultiplegenomes.RAST.CDS.1507.
- NADH + H+ + 2-Demethylmenaquinone 8 → NAD + 2-Demethylmenaquinol 8 in the cytosol_0. quinone reductase (EC 1.6.5.2, 1.6.5.3), encoded by Shewanella_baltica_S5_bc05__testmultiplegenomes.RAST.CDS.3359.
- NADH + H+ + Menaquinone 8 → NAD + Menaquinol 8 in the cytosol_0. NADH dehydrogenase (menaquinone-8 & 0 protons) (EC 1.6.5.3), encoded by Shewanella_baltica_S5_bc05__testmultiplegenomes.RAST.CDS.3359.
- H+ + (CH3)3NO + Menaquinol 8 ⇌ H2O + (CH3)3N + Menaquinone 8 in the cytosol_0. Trimethylamine N-oxide reductase (menaquinol 8), encoded by Shewanella_baltica_S5_bc05__testmultiplegenomes.RAST.CDS.1103 or Shewanella_baltica_S5_bc05__testmultiplegenomes.RAST.CDS.1104.
- S-Dihydroorotate + Menaquinone 8 → Orotate + Menaquinol 8 in the cytosol_0. dihydroorotic acid (menaquinone-8) (EC 1.3.3.1), encoded by Shewanella_baltica_S5_bc05__testmultiplegenomes.RAST.CDS.2524.
- Glycerol-3-phosphate + CDP-1,2-diisopentadecanoylglycerol ⇌ CMP + Diisopentadecanoylphosphatidylglycerophosphate in the cytosol_0. isopentadecanoyl-CDPdiacylglycerol:sn-glycerol-3-phosphate 3-phosphatidyltransferase (EC 2.7.8.5), encoded by Shewanella_baltica_S5_bc05__testmultiplegenomes.RAST.CDS.2663.
- H2O + Diisopentadecanoylphosphatidylglycerophosphate → Phosphate + H+ + Diisopentadecanoylphosphatidylglycerol in the cytosol_0. isopentadecanoyl-Phosphatidylglycerophosphate phosphohydrolase (EC 3.1.3.27), encoded by Shewanella_baltica_S5_bc05__testmultiplegenomes.RAST.CDS.1161 or Shewanella_baltica_S5_bc05__testmultiplegenomes.RAST.CDS.359.
- Glycerol-3-phosphate + fa4coa → CoA + 1-anteisopentadecanoyl-sn-glycerol 3-phosphate in the cytosol_0. anteisopentadecanoyl-glycerol-3-phosphate O-acyltransferase (EC 2.3.1.15), encoded by Shewanella_baltica_S5_bc05__testmultiplegenomes.RAST.CDS.4506.
- Glycerol-3-phosphate + fa11coa → CoA + 1-isoheptadecanoyl-sn-glycerol 3-phosphate in the cytosol_0. isoheptadecanoyl-glycerol-3-phosphate O-acyltransferase (EC 2.3.1.15), encoded by Shewanella_baltica_S5_bc05__testmultiplegenomes.RAST.CDS.4506.
- H2O + 2-dodecanoyl-sn-glycerol 3-phosphate ⇌ 2 H+ + Glycerol-3-phosphate + ddca in the cytosol_0. Lysophospholipase L2 (2-acylglycerophosphotidate, n-C12:0) (EC 3.1.1.5), encoded by Shewanella_baltica_S5_bc05__testmultiplegenomes.RAST.CDS.4685.
- H2O + 1-dodecanoyl-sn-glycerol 3-phosphate ⇌ H+ + Glycerol-3-phosphate + ddca in the cytosol_0. Lysophospholipase L1 (2-acylglycerophosphotidate, n-C12:0) (periplasm) (EC 3.1.1.5), encoded by Shewanella_baltica_S5_bc05__testmultiplegenomes.RAST.CDS.4685.
- H2O + 2-octadec-11-enoyl-sn-glycerol 3-phosphate ⇌ 2 H+ + Glycerol-3-phosphate + octadecenoate in the cytosol_0. Lysophospholipase L2 (2-acylglycerophosphotidate, n-C18:1) (EC 3.1.1.5), encoded by Shewanella_baltica_S5_bc05__testmultiplegenomes.RAST.CDS.4685.
- H2O + 1-octadec-11-enoyl-sn-glycerol 3-phosphate ⇌ 2 H+ + Glycerol-3-phosphate + octadecenoate in the cytosol_0. Lysophospholipase L1 (2-acylglycerophosphotidate, n-C18:1) (periplasm) (EC 3.1.1.5), encoded by Shewanella_baltica_S5_bc05__testmultiplegenomes.RAST.CDS.4685.
- Glycerol-3-phosphate + CDP-1,2-dianteisopentadecanoylglycerol ⇌ CMP + Dianteisopentadecanoylphosphatidylglycerophosphate in the cytosol_0. anteisopentadecanoyl-CDPdiacylglycerol:sn-glycerol-3-phosphate 3-phosphatidyltransferase (EC 2.7.8.5), encoded by Shewanella_baltica_S5_bc05__testmultiplegenomes.RAST.CDS.2663.
- H2O + Dianteisopentadecanoylphosphatidylglycerophosphate → Phosphate + H+ + Dianteisopentadecanoylphosphatidylglycerol in the cytosol_0. anteisopentadecanoyl-Phosphatidylglycerophosphate phosphohydrolase (EC 3.1.3.27), encoded by Shewanella_baltica_S5_bc05__testmultiplegenomes.RAST.CDS.1161 or Shewanella_baltica_S5_bc05__testmultiplegenomes.RAST.CDS.359.
- H+ + Glycerol-3-phosphate + Octadecanoyl-ACP → ACP + 1-octadecanoyl-sn-glycerol 3-phosphate in the cytosol_0. glycerol-3-phosphate acyltransferase (C18:0) (EC 2.3.1.15), encoded by Shewanella_baltica_S5_bc05__testmultiplegenomes.RAST.CDS.4506.
- CoA + H+ + Octodecanoyl-ACP ⇌ strcoa + ACP in the cytosol_0. stearyl-ACP:[acyl-carrier-protein] transferase (EC 2.3.1.3), encoded by Shewanella_baltica_S5_bc05__testmultiplegenomes.RAST.CDS.1814.
- ATP + ACP + hexadecenoate → PPi + AMP + 2 H+ + Hexadecenoyl-ACP in the cytosol_0. acyl-[acyl-carrier-protein] synthetase  (n-C16:1) (EC 6.2.1.20), encoded by Shewanella_baltica_S5_bc05__testmultiplegenomes.RAST.CDS.182 or (Shewanella_baltica_S5_bc05__testmultiplegenomes.RAST.CDS.4296 or Shewanella_baltica_S5_bc05__testmultiplegenomes.RAST.CDS.1816 or Shewanella_baltica_S5_bc05__testmultiplegenomes.RAST.CDS.4295).
- 2 H+ + Glycerol-3-phosphate + Hexadecenoyl-ACP → ACP + 1-hexadec-9-enoyl-sn-glycerol 3-phosphate in the cytosol_0. glycerol-3-phosphate acyltransferase (C16:1) (EC 2.3.1.15), encoded by Shewanella_baltica_S5_bc05__testmultiplegenomes.RAST.CDS.4506.
- ATP + Palmitate + ACP → PPi + AMP + 2 H+ + Palmitoyl-ACP in the cytosol_0. palmitate acyl carrier protein ligase (EC 6.2.1.20), encoded by Shewanella_baltica_S5_bc05__testmultiplegenomes.RAST.CDS.182.
- 2 H+ + Glycerol-3-phosphate + Palmitoyl-ACP → ACP + 1-hexadecanoyl-sn-glycerol 3-phosphate in the cytosol_0. glycerol-3-phosphate acyltransferase (C16:0) (EC 2.3.1.15), encoded by Shewanella_baltica_S5_bc05__testmultiplegenomes.RAST.CDS.4506 or (Shewanella_baltica_S5_bc05__testmultiplegenomes.RAST.CDS.4295 or Shewanella_baltica_S5_bc05__testmultiplegenomes.RAST.CDS.4296 or Shewanella_baltica_S5_bc05__testmultiplegenomes.RAST.CDS.1816).
- ATP + octanoate + ACP → PPi + AMP + H+ + Octanoyl-ACP in the cytosol_0. acyl-[acyl-carrier-protein] synthetase  (n-C8:0) (EC 6.2.1.20, 6.2.1.47), encoded by Shewanella_baltica_S5_bc05__testmultiplegenomes.RAST.CDS.182.
- ATP + ddca + ACP → PPi + AMP + H+ + Dodecanoyl-ACP in the cytosol_0. laurate acyl carrier protein ligase (EC 6.2.1.20), encoded by (Shewanella_baltica_S5_bc05__testmultiplegenomes.RAST.CDS.4295 or Shewanella_baltica_S5_bc05__testmultiplegenomes.RAST.CDS.1816 or Shewanella_baltica_S5_bc05__testmultiplegenomes.RAST.CDS.4296) or Shewanella_baltica_S5_bc05__testmultiplegenomes.RAST.CDS.182.
- Glycerol-3-phosphate + Dodecanoyl-ACP → ACP + 1-dodecanoyl-sn-glycerol 3-phosphate in the cytosol_0. glycerol-3-phosphate acyltransferase (C12:0) (EC 2.3.1.15), encoded by Shewanella_baltica_S5_bc05__testmultiplegenomes.RAST.CDS.4506 or (Shewanella_baltica_S5_bc05__testmultiplegenomes.RAST.CDS.4296 or Shewanella_baltica_S5_bc05__testmultiplegenomes.RAST.CDS.1816 or Shewanella_baltica_S5_bc05__testmultiplegenomes.RAST.CDS.4295).
- ATP + ACP + tetradecenoate → PPi + AMP + 2 H+ + Tetradecenoyl-ACP in the cytosol_0. acyl-[acyl-carrier-protein] synthetase  (n-C14:1) (EC 6.2.1.20), encoded by Shewanella_baltica_S5_bc05__testmultiplegenomes.RAST.CDS.4296 or Shewanella_baltica_S5_bc05__testmultiplegenomes.RAST.CDS.1816 or Shewanella_baltica_S5_bc05__testmultiplegenomes.RAST.CDS.4295.
- 2 H+ + Glycerol-3-phosphate + Tetradecenoyl-ACP → ACP + 1-tetradec-7-enoyl-sn-glycerol 3-phosphate in the cytosol_0. glycerol-3-phosphate acyltransferase (C14:1) (EC 2.3.1.15), encoded by Shewanella_baltica_S5_bc05__testmultiplegenomes.RAST.CDS.4506 or (Shewanella_baltica_S5_bc05__testmultiplegenomes.RAST.CDS.4296 or Shewanella_baltica_S5_bc05__testmultiplegenomes.RAST.CDS.1816 or Shewanella_baltica_S5_bc05__testmultiplegenomes.RAST.CDS.4295).
- H2O + 1-tetradec-7-enoyl-sn-glycerol 3-phosphate → 2 H+ + Glycerol-3-phosphate + tetradecenoate in the cytosol_0. Lysophospholipase L1 (2-acylglycerophosphotidate, n-C14:1) (periplasm) (EC 3.1.1.5), encoded by Shewanella_baltica_S5_bc05__testmultiplegenomes.RAST.CDS.4685.
- Glycerol-3-phosphate + CDP-1,2-dihexadecanoylglycerol ⇌ CMP + Phosphatidylglycerophosphate dihexadecanoyl in the cytosol_0. Phosphatidylglycerol synthase (n-C16:0) (EC 2.7.8.5), encoded by Shewanella_baltica_S5_bc05__testmultiplegenomes.RAST.CDS.2663.
- H2O + Phosphatidylglycerophosphate dihexadecanoyl → Phosphate + H+ + Phosphatidylglycerol dihexadecanoyl in the cytosol_0. phosphatidylglycerol phosphate phosphatase (n-C16:0) (EC 3.1.3.27), encoded by Shewanella_baltica_S5_bc05__testmultiplegenomes.RAST.CDS.1161 or Shewanella_baltica_S5_bc05__testmultiplegenomes.RAST.CDS.359.
- applipoprotein + Phosphatidylglycerol dihexadecanoyl ⇌ H+ + Lipoprotein + 2-Acyl-sn-glycero-3-phosphoglycerol hexadecanoyl in the cytosol_0. apolipoprotein N-acyltransferase (phosphatidylglycerol, periplasm), encoded by Shewanella_baltica_S5_bc05__testmultiplegenomes.RAST.CDS.1048.
- applipoprotein + phosphatidylethanolamine dihexadecanoyl ⇌ H+ + Lipoprotein + 2-Acyl-sn-glycero-3-phosphoethanolamine (n-C16:0) in the cytosol_0. apolipoprotein N-acyltransferase (phosphatidylethanolamine, periplasm), encoded by Shewanella_baltica_S5_bc05__testmultiplegenomes.RAST.CDS.1048.
- ATP + Palmitate + 2-Acyl-sn-glycero-3-phosphoethanolamine (n-C16:0) → PPi + AMP + H+ + phosphatidylethanolamine dihexadecanoyl in the cytosol_0. 2-acyl-glycerophospho-ethanolamine acyltransferase (n-C16:0) (EC 2.3.1.40), encoded by Shewanella_baltica_S5_bc05__testmultiplegenomes.RAST.CDS.182.
- ATP + Palmitate + 2-Acyl-sn-glycero-3-phosphoglycerol hexadecanoyl → PPi + AMP + H+ + Phosphatidylglycerol dihexadecanoyl in the cytosol_0. 2-acyl-glycerophospho-glycerol acyltransferase (n-C16:0) (EC 2.3.1.40), encoded by Shewanella_baltica_S5_bc05__testmultiplegenomes.RAST.CDS.182.
- H2O + 2-Acyl-sn-glycero-3-phosphoglycerol hexadecanoyl ⇌ H+ + Palmitate + Glycerophosphoglycerol in the cytosol_0. Lysophospholipase L2 (2-acylglycerophosphoglycerol, n-C16:0) (EC 3.1.1.5), encoded by Shewanella_baltica_S5_bc05__testmultiplegenomes.RAST.CDS.4685.
- H2O + 2-hexadecanoyl-sn-glycerol 3-phosphate ⇌ 2 H+ + Glycerol-3-phosphate + Palmitate in the cytosol_0. Lysophospholipase L2 (2-acylglycerophosphotidate, n-C16:0) (EC 3.1.1.5), encoded by Shewanella_baltica_S5_bc05__testmultiplegenomes.RAST.CDS.4685.
- Glycerol-3-phosphate + CDP-1,2-dioctadec-11-enoylglycerol ⇌ CMP + Phosphatidylglycerophosphate dioctadec-11-enoyl in the cytosol_0. Phosphatidylglycerol synthase (n-C18:1) (EC 2.7.8.5), encoded by Shewanella_baltica_S5_bc05__testmultiplegenomes.RAST.CDS.2663.
- H2O + Phosphatidylglycerophosphate dioctadec-11-enoyl → Phosphate + H+ + Phosphatidylglycerol dioctadec-11-enoyl in the cytosol_0. phosphatidylglycerol phosphate phosphatase (n-C18:1) (EC 3.1.3.27), encoded by Shewanella_baltica_S5_bc05__testmultiplegenomes.RAST.CDS.1161 or Shewanella_baltica_S5_bc05__testmultiplegenomes.RAST.CDS.359.